Phenylalanine metabolism in Lentilactobacillus parabuchneri DSM 5707 = NBRC 107865
Subsystem of Lactobacillus parabuchneri DSM 5707 = NBRC 107865 (Tjmoutinho/Lactobacillus), a genome-scale metabolic model of Lentilactobacillus parabuchneri DSM 5707 = NBRC 107865. It holds 4 reactions and 7 genes.
The model file names no subsystems; reactions are grouped by the subsystem or pathway that their identifiers have in BiGG, VMH, KEGG or MetaCyc, so a group may be only a fragment of its pathway.

- H2O + H+ + 2-Phenylacetamide <=> NH3 + PACT in the cytosol. 2-phenylacetamide amidohydrolase (EC 3.5.1.4), encoded by 1423784_._4_._peg_._969.
- NAD + CoA + Acetaldehyde <=> NADH + Acetyl-CoA + H+ in the cytosol. acetaldehyde:NAD+ oxidoreductase (CoA-acetylating) (EC 1.2.1.10), encoded by 1423784_._4_._peg_._791.
- NAD + 4 H+ + (3S)-3-Hydroxyadipyl-CoA <=> NADH + 3-Oxoadipyl-CoA in the cytosol. (S)-3-hydroxyacyl-CoA:NAD+ oxidoreductase (EC 1.1.1.157, 1.1.1.35), encoded by (1423784_._4_._peg_._1056 or 1423784_._4_._peg_._1165 or 1423784_._4_._peg_._1922) or (1423784_._4_._peg_._1056 or 1423784_._4_._peg_._1165 or 1423784_._4_._peg_._1922).
- 2-Oxoglutarate + L-Phenylalanine <=> L-Glutamate + Phenylpyruvate in the cytosol. L-Phenylalanine:2-oxoglutarate aminotransferase (EC 2.6.1.1, 2.6.1.5, 2.6.1.57), encoded by 1423784_._4_._peg_._707 or 1423784_._4_._peg_._2240.